NP_bin_67_pep (JianfengLiu1/Biohydrogen_GEMs_iMeta): Citric Acid Cycle
Organism: an organism or community that the file does not name
6 reactions and 3 genes.
The model file names no subsystems; reactions are grouped by the subsystem or pathway that their identifiers have in BiGG, VMH, KEGG or MetaCyc, so a group may be only a fragment of its pathway.

- Citrate <=> Isocitrate in the cytosol. Aconitate hydratase (EC 4.2.1.3), encoded by NP_bin_67_GM000540.
- Cis-Aconitate + H2O <=> Isocitrate in the cytosol. Aconitase (half-reaction B, Isocitrate hydro-lyase) (EC 4.2.1.3), encoded by NP_bin_67_GM000540.
- Isocitrate + NADP+ <=> 2-Oxoglutarate + CO2 + NADPH in the cytosol. Isocitrate dehydrogenase (NADP) (EC 1.1.1.42), encoded by NP_bin_67_GM000088.
- Citrate <=> Cis-Aconitate + H2O in the cytosol. Aconitase (half-reaction A, Citrate hydro-lyase) (EC 4.2.1.3), encoded by NP_bin_67_GM000540.
- Fumarate + H2O <=> L-Malate in the cytosol. Fumarase (EC 4.2.1.2), encoded by NP_bin_67_GM000214.
- ATP + CoA + Succinate <=> ADP + Phosphate + Succinyl-CoA in the cytosol. Succinyl-CoA synthetase (ADP-forming) (EC 6.2.1.5), no gene assigned.

Genes: NP_bin_67_GM000540, NP_bin_67_GM000214, NP_bin_67_GM000088